Reactions with no subsystem in Chlamydia pneumoniae TW-183
Subsystem of 182082.4 (emmamglass/ProbioticsAndWomensHealth), a genome-scale metabolic model of Chlamydia pneumoniae TW-183. It holds 78 reactions and 36 genes.
Identifiers like bcoh:BC6307_11290 are KEGG genes, often of other species, which seem to stand in for this genome's matching genes.

1. N-Acetylmuramoyl-Ala amidohydrolase, EC 3.5.1.28
   N-Acetylmuramoyl-Ala + H2O ⇌ N-Acetyl-D-muramoate + L-Alanine  (cytosol)
   Genes: bcoh:BC6307_11290 or bcy:Bcer98_3768 or anm:GFC28_3580 or clp:CPK_ORF00926 or gtk:GT3570_06365 or thet:F1847_00260

2. Protein biosynthesis
   0.5 L-Alanine + 0.25 L-Arginine + 0.5 L-Asparagine + 0.5 L-Aspartate + 0.05 L-Cysteine + 0.25 L-Glutamine + 0.5 L-Glutamate + 0.5 Glycine + 0.05 L-Histidine + 0.5 L-Isoleucine + 0.5 L-Leucine + 0.5 L-Lysine + 0.25 L-Methionine + 0.5 L-Phenylalanine + 0.25 L-Proline + 0.5 L-Serine + 0.5 L-Threonine + 0.05 L-Tryptophan + 0.25 L-Tyrosine + 0.5 L-Valine + H2O + 20 ATP → Protein biosynthesis + 20 ADP + 20 Phosphate  (cytosol)

3. Biomass Reaction
   0.4 Protein biosynthesis + 0.15 RNA transcription + 0.05 DNA replication + 0.05 Lipid + 0.2 Cofactor Pool + 20 H2O + 20 ATP → Biomass + 20 ADP + 20 Phosphate  (cytosol)

4. 3'(2'),5'-BISPHOSPHATE-NUCLEOTIDASE-RXN, EC 3.1.3.7
   H2O + Adenosine 3-5-bisphosphate → Phosphate + AMP  (cytosol)
   Genes: kst:KSMBR1_2007 or dal:Dalk_2742 or cpn:CPn0920

5. L-Phenylalanine,Tetrahydrobiopterin:Oxygen Oxidoreductase(4-Hydroxylating), EC 1.14.16.1
   O2 + L-Phenylalanine + Tetrahydrobiopterin → 4a-Hydroxytetrahydrobiopterin + L-Tyrosine  (cytosol)
   Genes: ccz:CCALI_01261

6. Aconitate Hydratase, Glyoxysome, EC 4.2.1.3
   Citrate ⇌ Isocitrate  (cytosol)
   Genes: hyf:DTO96_101282

7. 4-(phosphonooxy)threonine:NAD oxidoreductase, EC 1.1.1.262
   NAD + 4-(Phosphonooxy)-threonine → NADH + CO2 + 3-Amino-2-oxopropyl phosphate  (cytosol)
   Genes: rhj:HZY79_12550

8. tRNA containing 5-carboxymethylaminomethyl-2-thiouridine:oxygenoxidoreductase, EC 1.5.3.-
   tRNA containing cnm5s2U + H2O + O2 ⇌ H2O2 + Glyoxalate + tRNA containing 5-aminomethyl-2-thiouridine  (cytosol)
   Genes: rmg:Rhom172_0772

9. Pyruvate decarboxylase, EC 4.1.1.1
   Glyoxalate + H+ ⇌ CO2 + Formaldehyde  (cytosol)

10. S-adenosyl-L-methionine:tRNA 5-methylaminomethyl-2-thiouridinemethyltransferase, EC 2.1.1.61
   tRNA containing 5-aminomethyl-2-thiouridine + S-Adenosyl-L-methionine ⇌ S-Adenosyl-homocysteine + tRNA containing 5-methylaminomethyl-2-thiouridylate + H+  (cytosol)
   Genes: rmg:Rhom172_0772

11. 1.3.1.10-RXN, EC 1.3.1.104, 1.3.1.39
   Acyl-[acyl-carrier protein] + NADP ⇌ trans-2,3-Dehydroacyl-[acyl-carrier protein] + NADPH + H+  (cytosol)
   Genes: cpn:CPn0406

12. Hydrogen Sulfide Nadp Oxidoreductase
   H2S + 3 H2O + NADP ⇌ Sulfite + NADPH + 5 H+  (cytosol)
   Genes: rpc:RPC_0660 or cpn:CPn0548

13. Protein N6 Octanoyl Lysine Sulfur Sulfurtransferase
   2 S + Protein N6-(octanoyl)lysine + S-Adenosyl-L-methionine ⇌ L-Methionine + H+ + 5'-Deoxyadenosine + Protein N6-(lipoyl)lysine  (cytosol)
   Genes: cpn:CPn0832

14. tRNA-guanine:queuine tRNA-ribosyltransferase, EC 2.4.2.29
   Base Q + tRNA guanine ⇌ tRNA queuine + Guanine  (cytosol)
   Genes: cpn:CPn0219

15. Glucose 6-Phosphate Dehydrogenase (G6P-A), EC 1.1.1.49
   NADP + 6-O-phosphonato-alpha-D-glucopyranose ⇌ NADPH + H+ + 6-phospho-D-glucono-1-5-lactone  (cytosol)
   Genes: cpn:CPn0238

16. Monocarboxylic acid amide amidohydrolase, EC 3.5.1.4
   Monocarboxylic acid amide + H2O ⇌ Carboxylic acid + NH3  (cytosol)
   Genes: lagg:B0E33_10030

17. CTP:tRNA cytidylyltransferase, EC 2.7.7.72
   tRNA with a 3' cytidine + CTP ⇌ tRNA with a 3' CC + PPi + H+  (cytosol)
   Genes: mkc:kam1_162

18. ATP:tRNA adenylyltransferase, EC 2.7.7.72
   tRNA with a 3' CC + ATP ⇌ tRNA with a 3' CCA end + PPi + H+  (cytosol)
   Genes: mkc:kam1_162

19. ATP:adenylylsulfate 3'-phosphotransferase, EC 2.7.1.25
   ATP + Adenylylselenate ⇌ 3'-Phosphoadenylylselenate + ADP + H+  (cytosol)
   Genes: fer:FNB15_04195 or nio:NITINOP_1277 or gox:GOX0926

20. [enzyme]-S-sulfanylcysteine:tRNA-uridine sulfurtransferase(ATP-hydrolysing), EC 2.8.1.4
   tRNA uridine + C15812 + ATP ⇌ tRNA containing s2U + C15811 + PPi + AMP  (cytosol)
   Genes: cpn:CPn0438

21. ATP:N-acetyl-D-glucosamine 1-phosphotransferase, EC 2.7.1.162
   ATP + N-Acetyl-beta-D-glucosamine ⇌ 2-acetamido-2-deoxy-1-O-phosphonato-alpha-D-glucopyranose + ADP + H+  (cytosol)
   Genes: pars:DRW48_03640

22. Pled, EC 2.7.7.65
   2 GTP ⇌ cdiGMP + 2 PPi + 2 H+  (cytosol)
   Genes: pcay:FRD00_14370

23. UDP-N-acetyl-D-glucosamine:protein-O-beta-N-acetyl-D-glucosaminyl transferase, EC 2.4.1.255
   [Protein]-L-serine + UDP-N-acetylglucosamine ⇌ [Protein]-3-O-(N-acetyl-D-glucosaminyl)-L-serine + UDP  (cytosol)
   Genes: aba:Acid345_4728

24. Dihydrolipoamide Dehydrogenase, EC 1.8.1.4
   NAD + Dihydrolipoamide ⇌ NADH + H+ + Lipoamide  (cytosol)
   Genes: cpt:CpB0862

25. PYRUVATEDECARB-RXN, EC 1.2.4.1
   Lipoamide + Pyruvate + H+ → S-Acetyldihydrolipoamide + CO2  (cytosol)
   Genes: cpn:CPn0305 or cpn:CPn0304

26. 3-Methyl-2-Oxobutanoate:Lipoamide Oxidoreductase(Decarboxylating And Acceptor-2-Methylpropanoylating), EC 1.2.4.4
   3-Methyl-2-oxobutanoate + H+ + Lipoamide → S-(2-Methylpropionyl)-dihydrolipoamide + CO2  (cytosol)
   Genes: cpn:CPn0033 or sta:STHERM_c19760

27. 2-oxoisovalerate dehydrogenase, putative / 3-methyl-2-oxobutanoate dehydrogenase, putative / branched-chain alpha-keto acid dehydrogenase E1 alpha subunit, putative, EC 1.2.4.4
   2-Oxo-3-methylvalerate + H+ + Lipoamide ⇌ S-(2-Methylbutanoyl)-dihydrolipoamide + CO2  (cytosol)
   Genes: cpn:CPn0033 or sta:STHERM_c19760

28. DNA replication
   dATP + 0.5 dCTP + TTP + 0.5 dGTP + 4 ATP + H2O → DNA replication + 4 ADP + 4 Phosphate + PPi  (cytosol)

29. RNA transcription
   0.5 CTP + 0.5 UTP + 2 ATP + 0.5 GTP + H2O → RNA transcription + 2 ADP + 2 Phosphate + PPi  (cytosol)

30. (S)-2-Aceto-2-hydroxybutanoate pyruvate-lyase (carboxylating), EC 2.2.1.6
   2-Oxobutyrate + 2-Hydroxyethyl-ThPP ⇌ 2-Aceto-2-hydroxybutanoate + TPP  (cytosol)

31. Lumped Isoleucine Synthesis, EC 1.1.1.86, 4.2.1.9
   NADPH + H+ + 2-Aceto-2-hydroxybutanoate ⇌ H2O + NADP + 3MOP  (cytosol)

32. Citrate Oxaloacetate-Lyase (Forming Acetate From The Pro-S Carboxymethyl Group Of Citrate), EC 4.1.3.6
   Citrate ⇌ Acetate + Oxaloacetate  (cytosol)

33. Protoporphyrinogen oxidase, EC 1.3.3.4
   3 O2 + 6 H+ + ProtoporphyrinogenIX ⇌ 6 H2O + Protoporphyrin  (cytosol)

34. protoporphyrinogen oxidase anaerobic
   ProtoporphyrinogenIX ⇌ 6 H+ + Protoporphyrin  (cytosol)

35. protoporphyrinogen oxidase (anaerobic), EC 1.3.3.4
   3 Fumarate + ProtoporphyrinogenIX ⇌ 3 Succinate + Protoporphyrin  (cytosol)

36. CDP-Diacylglycerol pyrophostatase (n-C14:0), EC 3.6.1.26
   CDP-1,2-ditetradecanoylglycerol + H2O ⇌ 1,2-ditetradecanoyl-sn-glycerol 3-phosphate + CMP + H+  (cytosol)

37. myristoyl-1-acylglycerol-3-phosphate O-acyltransferase, EC 2.3.1.51
   H+ + Myristoyl-CoA + 1-tetradecanoyl-sn-glycerol 3-phosphate ⇌ CoA + 1,2-ditetradecanoyl-sn-glycerol 3-phosphate  (cytosol)

38. diacylglycerol kinase (n-C14:0), EC 2.7.1.107
   ATP + 1,2-Diacyl-sn-glycerol ditetradecanoyl ⇌ ADP + 1,2-ditetradecanoyl-sn-glycerol 3-phosphate  (cytosol)

39. myristoyl-UDP-glucosyltransferase (monoglucosyl)
   1,2-Diacyl-sn-glycerol ditetradecanoyl + UDP-glucose ⇌ Monoglucosyl-1,2 dimyristoylglycerol + UDP  (cytosol)

40. myristoyl-UDP-glucosyltransferase (diglucosyl)
   UDP-glucose + Monoglucosyl-1,2 dimyristoylglycerol ⇌ Diglucosyl-1,2 dimyristoylglycerol + UDP  (cytosol)

41. Lipid composition
   0.005 Phosphatidylglycerophosphate ditetradecanoyl + 0.005 Phosphatidylglycerophosphate dihexadecanoyl + 0.005 Phosphatidylglycerol dioctadecanoyl + 0.005 Diglucosyl-1,2 dipalmitoylglycerol + 0.005 Diglucosyl-1,2 dimyristoylglycerol + 0.005 Monoglucosyl-1,2 dipalmitoylglycerol + 0.005 Monoglucosyl-1,2 dimyristoylglycerol → Lipid  (cytosol)

42. stearoyl-CoA desaturase (n-C18:0CoA -> n-C18:1CoA)
   NADPH + O2 + 2 H+ + strcoa ⇌ 2 H2O + NADP + Octadecenoyl-CoA  (cytosol)

43. Fatty acid oxidation (double bond on even num. carbon), peroxisomal
   Octadecenoyl-CoA + 8 H2O + 8 NAD + NADPH + 8 O2 + 8 CoA ⇌ 8 NADH + NADP + 9 Acetyl-CoA + 8 H2O2 + 8 H+  (cytosol)

44. Acetyl-Coa Carboxylase (Biotin-Dependent), EC 6.4.1.2
   Acetyl-CoA + Carboxybiotin-carboxyl-carrier protein ⇌ Malonyl-CoA + Holo-[carboxylase]  (cytosol)
   Genes: cpn:CPn0058 or cpn:CPn0414

45. b-ketoacyl synthetase (n-C18:1)
   15 NADPH + Acetyl-CoA + 22 H+ + 8 Malonyl-CoA ⇌ 7 H2O + 15 NADP + 9 CoA + 8 CO2 + octadecenoate  (cytosol)

46. Fatty acid oxidation (octadecenoate)
   octadecenoate + 8 H2O + ATP + 8 NAD + 9 CoA + 7 FAD ⇌ 8 NADH + PPi + AMP + 9 Acetyl-CoA + 9 H+ + 7 FADH2  (cytosol)

47. Cofactor Pool
   0.005 Pyridoxol + 0.005 Ca2+ + 0.005 BIOT + 0.005 PAN + 0.005 Folate + 0.005 Nicotinamide + 0.005 ABEE + 0.005 Riboflavin + 0.005 Thiamin + 0.005 Co2+ + 0.005 Mn2+ + 0.005 Mg + 0.005 Na+ + 0.005 Fe2+ + 0.005 K+ + 0.005 Cl- + 0.005 Acetyl-CoA + 0.0005 CoA + 0.0005 FAD + 0.005 NAD + 0.005 NADH + 0.005 NADP + 0.005 NADPH + 0.005 ATP + 0.005 ADP + 0.5 Phosphate + 0.005 PPi + 0.005 GTP + 0.005 GDP → Cofactor Pool  (cytosol)

48. Fatty acid oxidation (double bond on odd num. carbon), peroxisomal
   Hexadecenoyl-CoA + 7 H2O + 7 NAD + 6 O2 + 7 CoA ⇌ 7 NADH + 8 Acetyl-CoA + 6 H2O2 + 8 H+  (cytosol)

49. fatty acid oxidation (double bonds on even num. carbon), peroxisomal
   6 H2O + 6 NAD + NADPH + 6 O2 + 6 CoA + Tetradecenoyl-CoA ⇌ 6 NADH + NADP + 7 Acetyl-CoA + 6 H2O2 + 6 H+  (cytosol)

50. fatty-acid--CoA ligase (octadecenoate)
   ATP + CoA + octadecenoate ⇌ PPi + AMP + Octadecenoyl-CoA  (cytosol)

51. biotin carboxylase, EC 6.3.4.14
   H2CO3 + ATP + Holo-[carboxylase] ⇌ Carboxybiotin-carboxyl-carrier protein + ADP + Phosphate + H+  (cytosol)
   Genes: cpn:CPn0182

52. Hydrogen selenide:NADP+ oxidoreductase, EC 1.8.1.2
   3 H2O + 3 NADPH + Selenide ⇌ 3 NADP + 10 H+ + Selenite  (cytosol)

53. L Glutamate Ferredoxin Oxidoreductase Transaminating
   10 2-Oxoglutarate + 10 L-Glutamine + 20 H+ + 7 Reducedferredoxin ⇌ 20 L-Glutamate + 7 Oxidizedferredoxin  (cytosol)

54. Pyrroline-5-Carboxylic Acid Dehydrogenase, EC 1.5.1.12
   2 H2O + 1-Pyrroline-5-carboxylate + NAD(P)+ ⇌ L-Glutamate + H+ + NADH-P-OR-NOP  (cytosol)

55. Nitric Oxide,Nad(P)H:Oxygen Oxidoreductase, EC 1.14.12.17
   2 NO + NADH-P-OR-NOP + 2 O2 ⇌ 2 Nitrate + NAD(P)+ + H+  (cytosol)

56. Nitrite:Nitrite Oxidoreductase, EC 1.7.6.1
   3 Nitrite ⇌ H2O + H+ + Nitrate + 2 NO  (cytosol)

57. nitric oxide, NADPH2:oxygen oxidoreductase, EC 1.14.12.17
   NADPH + 2 O2 + 2 NO → NADP + H+ + 2 Nitrate  (cytosol)

58. rxn40643_c, EC 1.14.14.47
   4 O2 + 2 L-Arginine + 4 H+ + 3 Reduced-flavodoxins ⇌ 4 H2O + 2 Citrulline + 2 NO + 3 Oxidized-flavodoxins  (cytosol)

59. 4-Aminobenzoate Hydroxylase, EC 1.14.13.27
   O2 + 2 H+ + ABEE + NADH-P-OR-NOP ⇌ H2O + CO2 + p-Aminophenol + NAD(P)+  (cytosol)

60. E 4 Hydroxy 3 Methylbut 2 En 1 Yl Diphosphate Oxidized Ferredoxin Oxidoreductase Hydrating
   10 H+ + 5 2-C-methyl-D-erythritol2-4-cyclodiphosphate + 2 Reducedferredoxin ⇌ 5 H2O + 5 1-Hydroxy-2-methyl-2-butenyl 4-diphosphate + 2 Oxidizedferredoxin  (cytosol)

61. rxn41598_c, EC 1.18.6.2
   40 H2O + 40 ATP + N2 + 12 Reduced-ferredoxins ⇌ 40 ADP + 40 Phosphate + 2 NH3 + 26 H+ + 3 H2 + 12 Oxidized-ferredoxins  (cytosol)

62. Sodium Pump, EC 3.6.3.9, 7.2.2.l
   H2O [extracellular] + ATP [cytosol] + 2 K+ [extracellular] + 3 Na+ [extracellular] ⇌ 2 K+ [cytosol] + ADP [cytosol] + Phosphate [cytosol] + H+ [cytosol] + 3 Na+ [cytosol]

63. palmitoyl-UDP-glucosyltransferase (monoglucosyl)
   1,2-Diacyl-sn-glycerol dihexadecanoyl + UDP-glucose ⇌ UDP + Monoglucosyl-1,2 dipalmitoylglycerol  (cytosol)

64. palmitoyl-UDP-glucosyltransferase (diglucosyl)
   UDP-glucose + Monoglucosyl-1,2 dipalmitoylglycerol ⇌ Diglucosyl-1,2 dipalmitoylglycerol + UDP  (cytosol)

65. diacylglycerol kinase (n-C16:0), EC 2.7.1.107
   ATP + 1,2-Diacyl-sn-glycerol dihexadecanoyl ⇌ ADP + 1,2-dihexadecanoyl-sn-glycerol 3-phosphate  (cytosol)

66. palmitoyl-1-acylglycerol-3-phosphate O-acyltransferase, EC 2.3.1.51
   Palmitoyl-CoA + 1-hexadecanoyl-sn-glycerol 3-phosphate ⇌ 1,2-dihexadecanoyl-sn-glycerol 3-phosphate + CoA  (cytosol)

67. CDP-Diacylglycerol pyrophostatase (n-C16:0), EC 3.6.1.26
   CDP-1,2-dihexadecanoylglycerol + H2O ⇌ CMP + H+ + 1,2-dihexadecanoyl-sn-glycerol 3-phosphate  (cytosol)

68. stearoyl-1-acylglycerol-3-phosphate O-acyltransferase, EC 2.3.1.51
   H+ + strcoa + 1-octadecanoyl-sn-glycerol 3-phosphate ⇌ CoA + 1,2-dioctadecanoyl-sn-glycerol 3-phosphate  (cytosol)

69. cardiolipin hydrolase (periplasm, n-C18:0)
   cardiolipin tetraoctadecanoyl + H2O ⇌ 1,2-dioctadecanoyl-sn-glycerol 3-phosphate + Phosphatidylglycerol dioctadecanoyl  (cytosol)

70. cardiolipin synthase (periplasmic, n-C18:0)
   2 Phosphatidylglycerol dioctadecanoyl ⇌ Glycerol + cardiolipin tetraoctadecanoyl  (cytosol)

71. Diphosphate:Glycerol 1-Phosphotransferase, EC 2.7.1.79
   PPi + Glycerol ⇌ Phosphate + H+ + Glycerol-3-phosphate  (cytosol)

72. myristoyl-glycerol-3-phosphate O-acyltransferase, EC 2.3.1.15
   Myristoyl-CoA + Glycerol-3-phosphate ⇌ 1-tetradecanoyl-sn-glycerol 3-phosphate + CoA  (cytosol)

73. Glycerol-3-Phosphate: Acyl-Coa Acyltransferase (16:0), EC 2.3.1.15
   Palmitoyl-CoA + H+ + Glycerol-3-phosphate ⇌ 1-hexadecanoyl-sn-glycerol 3-phosphate + CoA  (cytosol)

74. Phosphatidylglycerol synthase (n-C16:0), EC 2.7.8.5
   CDP-1,2-dihexadecanoylglycerol + Glycerol-3-phosphate ⇌ Phosphatidylglycerophosphate dihexadecanoyl + CMP  (cytosol)

75. Phosphatidylglycerol synthase (n-C14:0), EC 2.7.8.5
   Glycerol-3-phosphate + CDP-1,2-ditetradecanoylglycerol ⇌ CMP + Phosphatidylglycerophosphate ditetradecanoyl  (cytosol)

76. Methenyltetrahydrofolate cyclohydrolase, EC 3.5.4.9
   H2O + 5-Methyltetrahydrofolate → 4 H+ + 10-Formyltetrahydrofolate  (cytosol)

77. Myristicoyl-CoA desaturase (n-C14:0CoA -> n-C14:1CoA)
   NADPH + O2 + 2 H+ + Myristoyl-CoA ⇌ Tetradecenoyl-CoA + 2 H2O + NADP  (cytosol)

78. Palmitoyl-CoA desaturase (n-C16:0CoA -> n-C16:1CoA)
   NADPH + O2 + 2 H+ + Palmitoyl-CoA ⇌ 2 H2O + NADP + Hexadecenoyl-CoA  (cytosol)

Genes: bcoh:BC6307_11290, bcy:Bcer98_3768, anm:GFC28_3580, clp:CPK_ORF00926, gtk:GT3570_06365, thet:F1847_00260, kst:KSMBR1_2007, dal:Dalk_2742, cpn:CPn0920, ccz:CCALI_01261, cpn:CPn0305, cpn:CPn0304, cpn:CPn0033, sta:STHERM_c19760, hyf:DTO96_101282, rhj:HZY79_12550, rmg:Rhom172_0772, cpn:CPn0406, rpc:RPC_0660, cpn:CPn0548, cpn:CPn0832, cpn:CPn0182, cpn:CPn0219, cpn:CPn0238, lagg:B0E33_10030, mkc:kam1_162, fer:FNB15_04195, nio:NITINOP_1277, gox:GOX0926, cpn:CPn0058, cpn:CPn0414, cpn:CPn0438, pars:DRW48_03640, pcay:FRD00_14370, aba:Acid345_4728, cpt:CpB0862